SRR9206189.asm1 (Gibbons-Lab/2021_microbiome_course_data): Transport, extracellular
Organism: an organism or community that the file does not name
43 reactions and 30 genes.
The model file names no subsystems; reactions are grouped by the subsystem or pathway that their identifiers have in BiGG, VMH, KEGG or MetaCyc, so a group may be only a fragment of its pathway.

1. L arabinitol transport via passive diffusion
   L Arabinitol [extracellular space] <-> L Arabinitol [cytosol]

2. Acetaldehyde reversible transport
   Acetaldehyde [extracellular space] <-> Acetaldehyde [cytosol]
   Genes: none (spontaneous)

3. Transport of N-Acetyl-L-Glutamate, Diffusion
   N-Acetyl-L-glutamate [cytosol] <-> N-Acetyl-L-glutamate [extracellular space]

4. L alanine reversible transport via proton symport
   L-Alanine [extracellular space] + H+ [extracellular space] -> L-Alanine [cytosol] + H+ [cytosol]
   Genes: k141_5_29

5. Alanine-Sodium symporter
   L-Alanine [extracellular space] + Sodium [extracellular space] -> L-Alanine [cytosol] + Sodium [cytosol]
   Genes: k141_5_29 or k141_98_59

6. L-asparagine transport in via sodium symport
   L-Asparagine [extracellular space] + Sodium [extracellular space] -> L-Asparagine [cytosol] + Sodium [cytosol]
   Genes: k141_98_59

7. Benzoate transport (diffusion)
   Benzoate [extracellular space] <-> Benzoate [cytosol]
   Genes: none (spontaneous)

8. CAATPS
   ATP [cytosol] + 2 Calcium [cytosol] + H2O [cytosol] -> ADP [cytosol] + 2 Calcium [extracellular space] + H+ [extracellular space] + Phosphate [cytosol]
   Genes: k141_22_26

9. CO2 transporter via diffusion
   CO2 [extracellular space] <-> CO2 [cytosol]
   Genes: none (spontaneous)

10. Deoxyribose transport via ABC system
   ATP [cytosol] + Deoxyribose [extracellular space] + H2O [cytosol] -> ADP [cytosol] + Deoxyribose [cytosol] + H+ [cytosol] + Phosphate [cytosol]
   Genes: k141_125_7

11. D lactate transport via proton symport
   H+ [extracellular space] + D-Lactate [extracellular space] -> H+ [cytosol] + D-Lactate [cytosol]
   Genes: k141_42_57

12. Iron  II  transport
   Fe2+ [extracellular space] -> Fe2+ [cytosol]
   Genes: k141_122_2 or k141_136_130 or k141_25_19 or k141_5_38

13. Glycoaldehydye reversible transport
   Glycolaldehyde [extracellular space] <-> Glycolaldehyde [cytosol]

14. D-glucose transport in via proton symport
   D-Glucose [extracellular space] + H+ [extracellular space] -> D-Glucose [cytosol] + H+ [cytosol]
   Genes: k141_131_6 or k141_98_83

15. Glyceraldehyde facilitated diffusion
   D-Glyceraldehyde [extracellular space] <-> D-Glyceraldehyde [cytosol]
   Genes: k141_119_165

16. Glycolate transport via diffusion
   Glycolate [extracellular space] <-> Glycolate [cytosol]

17. Glycolate transport via proton symport, reversible
   Glycolate [extracellular space] + H+ [extracellular space] -> Glycolate [cytosol] + H+ [cytosol]
   Genes: k141_42_57

18. Glycerol transport via channel
   Glycerol [cytosol] <-> Glycerol [extracellular space]
   Genes: k141_119_165

19. Glycine reversible transport via proton symport
   Glycine [extracellular space] + H+ [extracellular space] -> Glycine [cytosol] + H+ [cytosol]
   Genes: k141_5_29

20. Glycine transport via sodium symport
   Glycine [extracellular space] + Sodium [extracellular space] -> Glycine [cytosol] + Sodium [cytosol]
   Genes: k141_98_59

21. Guanine transport
   Guanine [extracellular space] <-> Guanine [cytosol]
   Genes: k141_51_119

22. H2O transport via diffusion
   H2O [extracellular space] <-> H2O [cytosol]
   Genes: k141_119_165 or k141_131_6 or k141_3_149 (can also be spontaneous)

23. Potassium reversible transport  via proton symport
   H+ [extracellular space] + Potassium [extracellular space] -> H+ [cytosol] + Potassium [cytosol]
   Genes: k141_127_3 or (k141_127_3 and k141_65_3)

24. Lactose transport via proton symport
   H+ [extracellular space] + Lactose [extracellular space] -> H+ [cytosol] + Lactose [cytosol]

25. L lactate reversible transport via proton symport
   H+ [extracellular space] + L-Lactate [extracellular space] -> H+ [cytosol] + L-Lactate [cytosol]
   Genes: k141_42_57

26. D mannose transport in via proton symport
   H+ [extracellular space] + D-Mannose [extracellular space] -> H+ [cytosol] + D-Mannose [cytosol]
   Genes: k141_66_56 or k141_98_94

27. Sodium transport (uniport)
   Sodium [extracellular space] -> Sodium [cytosol]
   Genes: k141_131_6 or k141_32_58

28. Sodium proton antiporter  HNA is 11
   H+ [extracellular space] + Sodium [cytosol] -> H+ [cytosol] + Sodium [extracellular space]
   Genes: k141_117_7 or k141_119_107 or k141_75_81 or k141_80_52

29. Ammonia reversible transport
   Ammonium [extracellular space] <-> Ammonium [cytosol]
   Genes: k141_65_8

30. NO transport (diffusion)
   Nitric oxide [extracellular space] <-> Nitric oxide [cytosol]

31. Octadecenoate  n C181  transport in via uniport
   Octadecenoate (n-C18:1) [extracellular space] <-> Octadecenoate (n-C18:1) [cytosol]

32. Phenylacetaldehyde transport  extracellular
   Phenylacetaldehyde [cytosol] <-> Phenylacetaldehyde [extracellular space]

33. Heme transport
   Protoheme [extracellular space] <-> Protoheme [cytosol]

34. Phosphate reversible transport via symport
   H+ [extracellular space] + Phosphate [extracellular space] -> H+ [cytosol] + Phosphate [cytosol]
   Genes: k141_109_9 or k141_127_34

35. L proline reversible transport via proton symport
   H+ [extracellular space] + L-Proline [extracellular space] -> H+ [cytosol] + L-Proline [cytosol]
   Genes: k141_119_82

36. Na+/Proline-L symporter
   Sodium [extracellular space] + L-Proline [extracellular space] -> Sodium [cytosol] + L-Proline [cytosol]
   Genes: k141_32_58

37. Putrescine/ornithine antiporter
   Ornithine [cytosol] + Putrescine [extracellular space] <-> Ornithine [extracellular space] + Putrescine [cytosol]

38. Spermidine transport in via proton antiport
   H+ [extracellular space] + Spermidine [cytosol] -> H+ [cytosol] + Spermidine [extracellular space]

39. Succinate transport via proton symport
   H+ [extracellular space] + Succinate [extracellular space] -> H+ [cytosol] + Succinate [cytosol]
   Genes: k141_59_7

40. Thymine reversible transport via facilated diffusion
   Thymine [extracellular space] <-> Thymine [cytosol]
   Genes: k141_51_119

41. Uracil transport via facilated diffusion
   Uracil [extracellular space] <-> Uracil [cytosol]
   Genes: k141_118_121 or k141_51_119

42. Urea transport via facilitate diffusion
   Urea [extracellular space] <-> Urea [cytosol]
   Genes: k141_119_165 or k141_131_6 or k141_32_58

43. D xylose reversible transport
   D-Xylose [extracellular space] <-> D-Xylose [cytosol]
   Genes: k141_51_283

Genes: k141_5_29, k141_98_59, k141_22_26, k141_125_7, k141_42_57, k141_122_2, k141_136_130, k141_25_19, k141_5_38, k141_131_6, k141_98_83, k141_119_165, k141_51_119, k141_3_149, k141_127_3, k141_65_3, k141_66_56, k141_98_94, k141_32_58, k141_117_7, k141_119_107, k141_75_81, k141_80_52, k141_65_8, k141_109_9, k141_127_34, k141_119_82, k141_59_7, k141_118_121, k141_51_283